# Metabolic pathways - Pontivivens nitratireducens (part 5 of 8)
KEGG pathway mon01100
Organism: Pontivivens nitratireducens (Prokaryotes > Bacteria > Alphaproteobacteria > Pontivivens)
The steps and any description are KEGG's general ones. This genome's genes are matched to them by orthology.

Pyridoxal phosphate biosynthesis, erythrose-4P => pyridoxal-P (module M00124, partly present)
1) D-Erythrose 4-phosphate <=> 4-Phospho-D-erythronate. Reaction R01825. No gene is listed for this step.
2) 4-Phospho-D-erythronate <=> 2-Oxo-3-hydroxy-4-phosphobutanoate. Reaction R04210. No gene is listed for this step.
3) 2-Oxo-3-hydroxy-4-phosphobutanoate <=> O-Phospho-4-hydroxy-L-threonine. O-Phospho-4-hydroxy-L-threonine + 2-Oxoglutarate <=> 2-Oxo-3-hydroxy-4-phosphobutanoate + L-Glutamate (R05085, EC 2.6.1.52). Catalysed by phosphoserine aminotransferase: G8E03_09385.
4) O-Phospho-4-hydroxy-L-threonine <=> 2-Amino-3-oxo-4-phosphonooxybutyrate. O-Phospho-4-hydroxy-L-threonine + NAD+ <=> 2-Amino-3-oxo-4-phosphonooxybutyrate + NADH + H+ (R05681, EC 1.1.1.262). Catalysed by 4-hydroxythreonine-4-phosphate dehydrogenase: pdxA (G8E03_10610).
5) 2-Amino-3-oxo-4-phosphonooxybutyrate <=> 3-Amino-2-oxopropyl phosphate. 2-Amino-3-oxo-4-phosphonooxybutyrate <=> 3-Amino-2-oxopropyl phosphate + CO2 (R07406, EC 1.1.1.262). Catalysed by 4-hydroxythreonine-4-phosphate dehydrogenase: pdxA.
6) 3-Amino-2-oxopropyl phosphate <=> Pyridoxine phosphate. 3-Amino-2-oxopropyl phosphate + 1-Deoxy-D-xylulose 5-phosphate <=> Pyridoxine phosphate + Orthophosphate + 2 H2O (R05838, EC 2.6.99.2). Catalysed by pyridoxine 5-phosphate synthase: G8E03_13700.
7) Pyridoxine phosphate <=> Pyridoxal phosphate. Pyridoxine phosphate + Oxygen <=> Hydrogen peroxide + Pyridoxal phosphate (R00278, EC 1.4.3.5). Catalysed by pyridoxamine 5'-phosphate oxidase: G8E03_05465, pdxH (G8E03_07950).

Betaine degradation, bacteria, betaine => pyruvate (module M00975, partly present)
1) Betaine <=> N,N-Dimethylglycine. Reaction R13016. No gene is listed for this step.
2) N,N-Dimethylglycine <=> Sarcosine. N,N-Dimethylglycine + Tetrahydrofolate + Electron-transferring flavoprotein <=> Sarcosine + 5,10-Methylenetetrahydrofolate + Reduced electron-transferring flavoprotein (R01565, EC 1.5.8.4). Catalysed by dimethylglycine dehydrogenase: G8E03_14350.
3) Sarcosine <=> Glycine. Sarcosine + H2O + Oxygen <=> Glycine + Formaldehyde + Hydrogen peroxide (R00610, EC 1.5.3.1). Catalysed by sarcosine oxidase, subunit alpha: G8E03_07645; sarcosine oxidase, subunit beta: G8E03_07625; sarcosine oxidase, subunit delta: G8E03_07640; sarcosine oxidase, subunit gamma: G8E03_07650. Alternatively: Sarcosine + Tetrahydrofolate + Oxygen <=> Glycine + 5,10-Methylenetetrahydrofolate + Hydrogen peroxide (R12967, EC 1.5.3.24). Catalysed by sarcosine oxidase, subunit alpha: G8E03_07645; sarcosine oxidase, subunit beta: G8E03_07625; sarcosine oxidase, subunit delta: G8E03_07640; sarcosine oxidase, subunit gamma: G8E03_07650.
4) Glycine <=> L-Serine. Reaction R00945 (G8E03_05640), as in step 1 of module M00140.
5) L-Serine <=> Pyruvate. L-Serine <=> Pyruvate + Ammonia (R00220, EC 4.3.1.17, 4.3.1.19). Catalysed by L-serine dehydratase: G8E03_14095; threonine dehydratase: G8E03_03100, G8E03_14400.

Galactonate degradation, De Ley-Doudoroff pathway, galactonate => glycerate-3P (module M00552, partly present)
1) D-Galactonate <=> 2-Dehydro-3-deoxy-D-galactonate. Reaction R03033. No gene is listed for this step.
2) 2-Dehydro-3-deoxy-D-galactonate <=> 2-Dehydro-3-deoxy-6-phospho-D-galactonate. ATP + 2-Dehydro-3-deoxy-D-galactonate <=> ADP + 2-Dehydro-3-deoxy-6-phospho-D-galactonate (R03387, EC 2.7.1.58). Catalysed by 2-dehydro-3-deoxygalactonokinase: G8E03_05245.
3) 2-Dehydro-3-deoxy-6-phospho-D-galactonate <=> D-Glyceraldehyde 3-phosphate. 2-Dehydro-3-deoxy-6-phospho-D-galactonate <=> Pyruvate + D-Glyceraldehyde 3-phosphate (R01064, EC 4.1.2.21). Catalysed by 2-dehydro-3-deoxyphosphogalactonate aldolase: G8E03_05250.
4) D-Glyceraldehyde 3-phosphate <=> 3-Phospho-D-glyceroyl phosphate. Reaction R01061 (gap), as in step 5 of module M00003.
5) 3-Phospho-D-glyceroyl phosphate <=> 3-Phospho-D-glycerate. Reaction R01512 (G8E03_11435), as in step 4 of module M00003.

Phenylalanine biosynthesis, chorismate => phenylpyruvate => phenylalanine (module M00024, partly present)
1) Chorismate <=> Prephenate (R01715, EC 5.4.99.5). Catalysed by chorismate mutase: G8E03_05410.
2) Prephenate <=> Phenylpyruvate. Prephenate <=> Phenylpyruvate + H2O + CO2 (R01373, EC 4.2.1.51). Catalysed by prephenate dehydratase: G8E03_13935.
3) Phenylpyruvate <=> L-Phenylalanine. L-Phenylalanine + 2-Oxoglutarate <=> Phenylpyruvate + L-Glutamate (R00694, EC 2.6.1.1, 2.6.1.9). Catalysed by aspartate aminotransferase: G8E03_10670; aspartate aminotransferase: G8E03_07085; histidinol-phosphate aminotransferase: G8E03_00915, G8E03_09175.

Methionine degradation (module M00035, partly present)
1) L-Methionine <=> S-Adenosyl-L-methionine. Orthophosphate + Diphosphate + S-Adenosyl-L-methionine <=> ATP + L-Methionine + H2O (R00177, EC 2.5.1.6). Catalysed by S-adenosylmethionine synthetase: G8E03_14580.
2) S-Adenosyl-L-methionine <=> S-Adenosyl-L-homocysteine. S-Adenosyl-L-methionine + DNA cytosine <=> S-Adenosyl-L-homocysteine + 5-Methylcytosine in DNA (R04858, EC 2.1.1.37). Catalysed by DNA (cytosine-5)-methyltransferase 1: G8E03_01565.
3) S-Adenosyl-L-homocysteine <=> L-Homocysteine. S-Adenosyl-L-homocysteine + H2O <=> Adenosine + L-Homocysteine (R00192, EC 3.13.2.1). Catalysed by adenosylhomocysteinase: G8E03_03950.
4) L-Serine + L-Homocysteine <=> L-Cystathionine. Reaction R01290. No gene is listed for this step.

CMP-KDO biosynthesis, ribulose-5P => CMP-KDO (module M00063, partly present)
1) D-Ribulose 5-phosphate <=> D-Arabinose 5-phosphate. D-Arabinose 5-phosphate <=> D-Ribulose 5-phosphate (R01530, EC 5.3.1.13). Catalysed by arabinose-5-phosphate isomerase: G8E03_03200.
2) D-Arabinose 5-phosphate <=> 3-Deoxy-D-manno-octulosonate 8-phosphate. 3-Deoxy-D-manno-octulosonate 8-phosphate + Orthophosphate <=> Phosphoenolpyruvate + D-Arabinose 5-phosphate + H2O (R03254, EC 2.5.1.55). Catalysed by 2-dehydro-3-deoxyphosphooctonate aldolase (KDO 8-P synthase): kdsA (G8E03_00200).
3) 3-Deoxy-D-manno-octulosonate 8-phosphate <=> 3-Deoxy-D-manno-octulosonate. Reaction R03350. No gene is listed for this step.
4) 3-Deoxy-D-manno-octulosonate <=> CMP-3-deoxy-D-manno-octulosonate. CTP + 3-Deoxy-D-manno-octulosonate <=> Diphosphate + CMP-3-deoxy-D-manno-octulosonate (R03351, EC 2.7.7.38). Catalysed by 3-deoxy-manno-octulosonate cytidylyltransferase (CMP-KDO synthetase): G8E03_03265.

Pantothenate biosynthesis, valine/L-aspartate => pantothenate (module M00119, partly present)
1) L-Valine <=> 3-Methyl-2-oxobutanoic acid. Reaction R01214 (G8E03_05100, G8E03_05320), as in step 5 of module M00019.
2) 3-Methyl-2-oxobutanoic acid <=> 2-Dehydropantoate. 5,10-Methylenetetrahydrofolate + 3-Methyl-2-oxobutanoic acid + H2O <=> Tetrahydrofolate + 2-Dehydropantoate (R01226, EC 2.1.2.11). Catalysed by 3-methyl-2-oxobutanoate hydroxymethyltransferase: panB (G8E03_03725).
3) 2-Dehydropantoate <=> (R)-Pantoate. Reaction R02472. No gene is listed for this step.
4) New starting compound: L-Aspartate <=> beta-Alanine. Reaction R00489. No gene is listed for this step.
5) (R)-Pantoate + beta-Alanine <=> Pantothenate. ATP + (R)-Pantoate + beta-Alanine <=> AMP + Diphosphate + Pantothenate (R02473, EC 6.3.2.1). Catalysed by pantoate--beta-alanine ligase: G8E03_03730.

Isoleucine biosynthesis, pyruvate => 2-oxobutanoate (module M00535, partly present)
1) Pyruvate <=> (R)-2-Methylmalate. Reaction R07399. No gene is listed for this step.
2) (R)-2-Methylmalate <=> 2-Methylmaleate. (R)-2-Methylmalate <=> 2-Methylmaleate + H2O (R03896, EC 4.2.1.35). Catalysed by 3-isopropylmalate/(R)-2-methylmalate dehydratase large subunit: leuC; 3-isopropylmalate/(R)-2-methylmalate dehydratase small subunit: leuD.
3) 2-Methylmaleate <=> D-erythro-3-Methylmalate. 2-Methylmaleate + H2O <=> D-erythro-3-Methylmalate (R03898, EC 4.2.1.35). Catalysed by 3-isopropylmalate/(R)-2-methylmalate dehydratase large subunit: leuC; 3-isopropylmalate/(R)-2-methylmalate dehydratase small subunit: leuD.
4) D-erythro-3-Methylmalate <=> 2-Oxobutanoate. 2-Oxobutanoate + CO2 + NADH + H+ <=> D-erythro-3-Methylmalate + NAD+ (R00994, EC 1.1.1.85). Catalysed by 3-isopropylmalate dehydrogenase: leuB.

Benzoate degradation, cyclohexanecarboxylic acid =>pimeloyl-CoA (module M00540, partly present)
1) Cyclohexane-1-carboxylate <=> Cyclohexane-1-carbonyl-CoA. Cyclohexane-1-carboxylate + CoA + ATP <=> Cyclohexane-1-carbonyl-CoA + AMP + Diphosphate (R05620, EC 6.2.1.-). Catalysed by cyclohexanecarboxylate-CoA ligase: G8E03_12895.
2) Cyclohexane-1-carbonyl-CoA <=> Cyclohex-1-ene-1-carbonyl-CoA. Cyclohexane-1-carbonyl-CoA + Acceptor <=> Cyclohex-1-ene-1-carbonyl-CoA + Reduced acceptor (R05619, EC 1.3.-.-). Catalysed by cyclohexanecarboxyl-CoA dehydrogenase: G8E03_02385.
3) Cyclohex-1-ene-1-carbonyl-CoA <=> 2-Hydroxycyclohexane-1-carbonyl-CoA. Reaction R05600. No gene is listed for this step.
4) 2-Hydroxycyclohexane-1-carbonyl-CoA <=> 2-Oxocyclohexane-1-carbonyl-CoA. 2-Hydroxycyclohexane-1-carbonyl-CoA + NAD+ <=> 2-Oxocyclohexane-1-carbonyl-CoA + NADH + H+ (R05582, EC 1.1.1.-). Catalysed by 2-hydroxycyclohexanecarboxyl-CoA dehydrogenase: G8E03_02355.
5) 2-Oxocyclohexane-1-carbonyl-CoA <=> Pimeloyl-CoA. Reaction R05592. No gene is listed for this step.

Ectoine degradation, ectoine => aspartate (module M00919, partly present)
1) Ectoine <=> N(alpha)-Acetyl-L-2,4-diaminobutyrate. Ectoine + H2O <=> N(alpha)-Acetyl-L-2,4-diaminobutyrate (R09800, EC 3.5.4.44). Catalysed by ectoine hydrolase: doeA (G8E03_07580).
2) N(alpha)-Acetyl-L-2,4-diaminobutyrate <=> L-2,4-Diaminobutanoate. N(alpha)-Acetyl-L-2,4-diaminobutyrate + H2O <=> L-2,4-Diaminobutanoate + Acetate (R09801, EC 3.5.1.125). Catalysed by N2-acetyl-L-2,4-diaminobutanoate deacetylase: doeB (G8E03_07585).
3) L-2,4-Diaminobutanoate <=> L-Aspartate 4-semialdehyde. Reaction R06977 (ectB, G8E03_07590), as in step 3 of module M00033.
4) L-Aspartate 4-semialdehyde <=> L-Aspartate. Reaction R09805. No gene is listed for this step.

Thiamine salvage pathway, HMP/HET => TMP (module M00899, partly present)
1) 5-(2-Hydroxyethyl)-4-methylthiazole <=> 4-Methyl-5-(2-phosphooxyethyl)thiazole. Reaction R04448. No gene is listed for this step.
2) New starting compound: 4-Amino-5-hydroxymethyl-2-methylpyrimidine <=> 4-Amino-2-methyl-5-(phosphooxymethyl)pyrimidine. ATP + 4-Amino-5-hydroxymethyl-2-methylpyrimidine <=> ADP + 4-Amino-2-methyl-5-(phosphooxymethyl)pyrimidine (R03471, EC 2.7.1.49). Catalysed by hydroxymethylpyrimidine/phosphomethylpyrimidine kinase: thiD (G8E03_12810).
3) 4-Amino-2-methyl-5-(phosphooxymethyl)pyrimidine <=> 4-Amino-5-hydroxymethyl-2-methylpyrimidine diphosphate. ATP + 4-Amino-2-methyl-5-(phosphooxymethyl)pyrimidine <=> ADP + 4-Amino-5-hydroxymethyl-2-methylpyrimidine diphosphate (R04509, EC 2.7.4.7). Catalysed by hydroxymethylpyrimidine/phosphomethylpyrimidine kinase: thiD.
4) 4-Amino-5-hydroxymethyl-2-methylpyrimidine diphosphate + 4-Methyl-5-(2-phosphooxyethyl)thiazole <=> Thiamin monophosphate. 4-Amino-5-hydroxymethyl-2-methylpyrimidine diphosphate + 4-Methyl-5-(2-phosphooxyethyl)thiazole <=> Diphosphate + Thiamin monophosphate (R03223, EC 2.5.1.3). Catalysed by thiamine-phosphate pyrophosphorylase: G8E03_12790, G8E03_12965.

UDP-MurNAc biosynthesis, anhMurNAc => UDP-MurNAc (module M00996, partly present)
1) 1,6-Anhydro-N-acetyl-beta-muramate <=> N-Acetylmuramic acid 6-phosphate. ATP + 1,6-Anhydro-N-acetyl-beta-muramate + H2O <=> ADP + N-Acetylmuramic acid 6-phosphate (R12755, EC 2.7.1.170). Catalysed by anhydro-N-acetylmuramic acid kinase: G8E03_09645.
2) N-Acetylmuramic acid 6-phosphate <=> N-Acetylmuramate. Reaction R11785. No gene is listed for this step.
3) N-Acetylmuramate <=> N-Acetylmuramic acid alpha-1-phosphate. N-Acetylmuramate + ATP <=> N-Acetylmuramic acid alpha-1-phosphate + ADP (R11024, EC 2.7.1.221). Catalysed by N-acetylmuramate 1-kinase: G8E03_14760.
4) N-Acetylmuramic acid alpha-1-phosphate <=> UDP-N-acetylmuramate. N-Acetylmuramic acid alpha-1-phosphate + UTP <=> UDP-N-acetylmuramate + Diphosphate (R11025, EC 2.7.7.99). Catalysed by N-acetyl-alpha-D-muramate 1-phosphate uridylyltransferase: G8E03_14755.

C10-C20 isoprenoid biosynthesis, bacteria (module M00364, partly present)
1) Dimethylallyl diphosphate + Isopentenyl diphosphate <=> Geranyl diphosphate. Dimethylallyl diphosphate + Isopentenyl diphosphate <=> Diphosphate + Geranyl diphosphate (R01658, EC 2.5.1.1). Catalysed by farnesyl diphosphate synthase: G8E03_05075.
2) Geranyl diphosphate + Isopentenyl diphosphate <=> trans,trans-Farnesyl diphosphate. Geranyl diphosphate + Isopentenyl diphosphate <=> Diphosphate + trans,trans-Farnesyl diphosphate (R02003, EC 2.5.1.10). Catalysed by farnesyl diphosphate synthase: G8E03_05075.
3) trans,trans-Farnesyl diphosphate + Isopentenyl diphosphate <=> Geranylgeranyl diphosphate. Reaction R02061. No gene is listed for this step.

GABA biosynthesis, eukaryotes, putrescine => GABA (module M00135, partly present)
1) Putrescine <=> N-Acetylputrescine. Reaction R01156. No gene is listed for this step.
2) N-Acetylputrescine <=> N4-Acetylaminobutanal. N-Acetylputrescine + H2O + Oxygen <=> N4-Acetylaminobutanal + Ammonia + Hydrogen peroxide (R04025, EC 1.4.3.4). Catalysed by monoamine oxidase: G8E03_02880.
3) N4-Acetylaminobutanal <=> 4-Acetamidobutanoate. N4-Acetylaminobutanal + NAD+ + H2O <=> 4-Acetamidobutanoate + NADH + H+ (R05050, EC 1.2.1.3). Catalysed by aldehyde dehydrogenase (NAD+): G8E03_03710, G8E03_15105.
4) 4-Acetamidobutanoate <=> 4-Aminobutanoate. Reaction R01987. No gene is listed for this step.

Glycogen degradation, glycogen => glucose-6P (module M00855, partly present)
1) Starch <=> D-Glucose 1-phosphate. Starch + Orthophosphate <=> Amylose + D-Glucose 1-phosphate (R02111, EC 2.4.1.1). Catalysed by glycogen phosphorylase: G8E03_06420; glycogen debranching enzyme: glgX (G8E03_06440).
2) D-Glucose 1-phosphate <=> D-Glucose 6-phosphate (R08639, EC 5.4.2.2). Catalysed by phosphoglucomutase: G8E03_05595.

Dimethylsulfoniopropionate (DMSP) degradation, demethylation pathway, DMSP => methanethiol (module M00990, partly present)
1) S,S-Dimethyl-beta-propiothetin <=> 3-(Methylthio)propanoate. Reaction R10333. No gene is listed for this step.
2) 3-(Methylthio)propanoate <=> 3-(Methylthio)propanoyl-CoA. ATP + 3-(Methylthio)propanoate + CoA <=> AMP + Diphosphate + 3-(Methylthio)propanoyl-CoA (R10820, EC 6.2.1.44). Catalysed by 3-(methylthio)propionyl---CoA ligase: G8E03_03720, G8E03_05340, G8E03_12700.
3) 3-(Methylthio)propanoyl-CoA <=> 3-(Methylthio)acryloyl-CoA. 3-(Methylthio)propanoyl-CoA + Acceptor <=> 3-(Methylthio)acryloyl-CoA + Reduced acceptor (R11130, EC 1.3.99.41). Catalysed by 3-(methylsulfanyl)propanoyl-CoA dehydrogenase: G8E03_03375, G8E03_09315.
4) 3-(Methylthio)acryloyl-CoA <=> Methanethiol + Acetaldehyde. Reaction R10936. No gene is listed for this step.

Further reactions
  (25R)-3alpha,7alpha,12alpha-Trihydroxy-5beta-cholestan-26-oyl-CoA <=> (25S)-3alpha,7alpha,12alpha-Trihydroxy-5beta-cholestan-26-oyl-CoA (R08734, EC 5.1.99.4). Catalysed by alpha-methylacyl-CoA racemase: G8E03_02655, G8E03_08100, G8E03_12820, G8E03_16915.
  (25R)-3alpha,7alpha-Dihydroxy-5beta-cholestanoyl-CoA <=> (25S)-3alpha,7alpha-Dihydroxy-5beta-cholestanoyl-CoA (R08739, EC 5.1.99.4). Catalysed by alpha-methylacyl-CoA racemase: G8E03_02655, G8E03_08100, G8E03_12820, G8E03_16915.
  Catechol <=> 2-Hydroxymuconate semialdehyde. Catechol + Oxygen <=> 2-Hydroxymuconate semialdehyde (R00816, EC 1.13.11.2). Catalysed by catechol 2,3-dioxygenase: G8E03_16170.
  2-Hydroxymuconate semialdehyde <=> 2-Hydroxy-2,4-pentadienoate. 2-Hydroxy-2,4-pentadienoate + Formate <=> 2-Hydroxymuconate semialdehyde + H2O (R02604, EC 3.7.1.9). Catalysed by 2-hydroxymuconate-semialdehyde hydrolase: G8E03_15160.
  4-Methylcatechol <=> 2-Hydroxy-5-methyl-cis,cis-muconic semialdehyde. 4-Methylcatechol + Oxygen <=> 2-Hydroxy-5-methyl-cis,cis-muconic semialdehyde (R05295, EC 1.13.11.2). Catalysed by catechol 2,3-dioxygenase: G8E03_16170.
  2-Hydroxy-5-methyl-cis,cis-muconic semialdehyde <=> 2-Hydroxy-cis-hex-2,4-dienoate. 2-Hydroxy-5-methyl-cis,cis-muconic semialdehyde + H2O <=> Formate + 2-Hydroxy-cis-hex-2,4-dienoate (R05865, EC 3.7.1.9). Catalysed by 2-hydroxymuconate-semialdehyde hydrolase: G8E03_15160.
  3-Oxo-OPC8-CoA <=> OPC6-CoA. OPC6-CoA + Acetyl-CoA <=> CoA + 3-Oxo-OPC8-CoA (R07891, EC 2.3.1.16). Catalysed by acetyl-CoA acyltransferase: G8E03_05540, G8E03_12920.
  3-Oxo-OPC6-CoA <=> OPC4-CoA. OPC4-CoA + Acetyl-CoA <=> CoA + 3-Oxo-OPC6-CoA (R07895, EC 2.3.1.16). Catalysed by acetyl-CoA acyltransferase: G8E03_05540, G8E03_12920.
  3-Oxo-OPC4-CoA <=> (+)-7-Isojasmonic acid CoA. (+)-7-Isojasmonic acid CoA + Acetyl-CoA <=> CoA + 3-Oxo-OPC4-CoA (R07899, EC 2.3.1.16). Catalysed by acetyl-CoA acyltransferase: G8E03_05540, G8E03_12920.
  Pyruvate <=> Oxaloacetate. ATP + Pyruvate + HCO3- <=> ADP + Orthophosphate + Oxaloacetate (R00344, EC 6.4.1.1). Catalysed by pyruvate carboxylase: G8E03_00955.
  2-Oxoglutarate <=> L-Glutamate. L-Glutamate + NADP+ + H2O <=> 2-Oxoglutarate + Ammonia + NADPH + H+ (R00248, EC 1.4.1.13, 1.4.1.3). Catalysed by glutamate dehydrogenase (NAD(P)+): G8E03_06340; glutamate synthase (NADPH) large chain: gltB (G8E03_03130); glutamate synthase (NADPH) small chain: G8E03_03140.
  5'-Methylthioadenosine <=> S-Methyl-5-thio-D-ribose 1-phosphate. 5'-Methylthioadenosine + Orthophosphate <=> Adenine + S-Methyl-5-thio-D-ribose 1-phosphate (R01402, EC 2.4.2.28). Catalysed by 5'-methylthioadenosine phosphorylase: G8E03_02055; purine-nucleoside/S-methyl-5'-thioadenosine phosphorylase / adenosine deaminase: pgeF.
  Geranylgeranyl diphosphate <=> Prephytoene diphosphate. 2 Geranylgeranyl diphosphate <=> Diphosphate + Prephytoene diphosphate (R02065, EC 2.5.1.32). Catalysed by 15-cis-phytoene synthase: G8E03_08710.
  Prephytoene diphosphate <=> 15-cis-Phytoene. Prephytoene diphosphate <=> Diphosphate + 15-cis-Phytoene (R04218, EC 2.5.1.32). Catalysed by 15-cis-phytoene synthase: G8E03_08710.
  2-Succinylbenzoyl-CoA <=> 1,4-Dihydroxy-2-naphthoyl-CoA. 2-Succinylbenzoyl-CoA <=> 1,4-Dihydroxy-2-naphthoyl-CoA + H2O (R07263, EC 4.1.3.36). Catalysed by naphthoate synthase: G8E03_12890.
  L-Pipecolate <=> (S)-2,3,4,5-Tetrahydropyridine-2-carboxylate. (S)-2,3,4,5-Tetrahydropyridine-2-carboxylate <=> L-Pipecolate (R08414). Catalysed by L-pipecolate oxidase: G8E03_08825.
  D-Glycerate <=> 2-Phospho-D-glycerate. D-Glycerate + ATP <=> 2-Phospho-D-glycerate + ADP (R08572, EC 2.7.1.165). Catalysed by glycerate 2-kinase: G8E03_14235.
  1-Deoxy-D-xylulose 5-phosphate + Iminoglycine + Thiocarboxy-[sulfur-carrier protein] <=> 2-[(2R,5Z)-2-Carboxy-4-methylthiazol-5(2H)-ylidene]ethyl phosphate. 1-Deoxy-D-xylulose 5-phosphate + Iminoglycine + Thiocarboxy-[sulfur-carrier protein] <=> 2-[(2R,5Z)-2-Carboxy-4-methylthiazol-5(2H)-ylidene]ethyl phosphate + Sulfur-carrier protein + 2 H2O (R10247, EC 2.8.1.10). Catalysed by thiazole synthase: G8E03_12795.
  4-Amino-5-hydroxymethyl-2-methylpyrimidine diphosphate + 2-(2-Carboxy-4-methylthiazol-5-yl)ethyl phosphate <=> Thiamin monophosphate. 4-Amino-5-hydroxymethyl-2-methylpyrimidine diphosphate + 2-(2-Carboxy-4-methylthiazol-5-yl)ethyl phosphate <=> Thiamin monophosphate + Diphosphate + CO2 (R10712, EC 2.5.1.3). Catalysed by thiamine-phosphate pyrophosphorylase: G8E03_12790, G8E03_12965.
  Demethylmenaquinol <=> Menaquinol. Demethylmenaquinol + S-Adenosyl-L-methionine <=> Menaquinol + S-Adenosyl-L-homocysteine (R09736, EC 2.1.1.163). Catalysed by demethylmenaquinone methyltransferase / 2-methoxy-6-polyprenyl-1,4-benzoquinol methylase: ubiE.
  D-Xylulose <=> D-Xylulose 5-phosphate. ATP + D-Xylulose <=> ADP + D-Xylulose 5-phosphate (R01639, EC 2.7.1.17). Catalysed by xylulokinase: xylB (G8E03_07400).
  Phenylacetic acid <=> Phenylacetyl-CoA. ATP + Phenylacetic acid + CoA <=> AMP + Diphosphate + Phenylacetyl-CoA (R02539, EC 6.2.1.30). Catalysed by phenylacetate-CoA ligase: G8E03_02400.
  2-(1,2-Epoxy-1,2-dihydrophenyl)acetyl-CoA <=> 2-Oxepin-2(3H)-ylideneacetyl-CoA (R09837, EC 5.3.3.18). Catalysed by 2-(1,2-epoxy-1,2-dihydrophenyl)acetyl-CoA isomerase: G8E03_02700, G8E03_10115.
  3-Oxo-5,6-dehydrosuberyl-CoA <=> 5-Carboxy-2-pentenoyl-CoA. 3-Oxo-5,6-dehydrosuberyl-CoA + CoA <=> 5-Carboxy-2-pentenoyl-CoA + Acetyl-CoA (R09839, EC 2.3.1.223). Catalysed by 2-(1,2-epoxy-1,2-dihydrophenyl)acetyl-CoA isomerase: G8E03_02700, G8E03_10115.
  5-Carboxy-2-pentenoyl-CoA <=> (3S)-3-Hydroxyadipyl-CoA. 5-Carboxy-2-pentenoyl-CoA + H2O <=> (3S)-3-Hydroxyadipyl-CoA (R06942, EC 4.2.1.17). Catalysed by 3-hydroxyacyl-CoA dehydrogenase / enoyl-CoA hydratase / 3-hydroxybutyryl-CoA epimerase: G8E03_09290.
  (3S)-3-Hydroxyadipyl-CoA <=> 3-Oxoadipyl-CoA. (3S)-3-Hydroxyadipyl-CoA + NAD+ <=> 3-Oxoadipyl-CoA + NADH + H+ (R06941, EC 1.1.1.157, 1.1.1.35). Catalysed by 3-hydroxybutyryl-CoA dehydrogenase: G8E03_13595; 3-hydroxyacyl-CoA dehydrogenase / enoyl-CoA hydratase / 3-hydroxybutyryl-CoA epimerase: G8E03_09290.
  3-Oxoadipyl-CoA <=> Succinyl-CoA. Succinyl-CoA + Acetyl-CoA <=> CoA + 3-Oxoadipyl-CoA (R00829, EC 2.3.1.16). Catalysed by acetyl-CoA acyltransferase: G8E03_05540, G8E03_12920.
  Coproporphyrin III <=> Fe-coproporphyrin III. Fe-coproporphyrin III + 2 H+ <=> Coproporphyrin III + Fe2+ (R11329, EC 4.99.1.9). Catalysed by protoporphyrin/coproporphyrin ferrochelatase: G8E03_00350.
  3-Hydroxy-L-kynurenine <=> 3-Hydroxyanthranilate. 3-Hydroxy-L-kynurenine + H2O <=> 3-Hydroxyanthranilate + L-Alanine (R02668, EC 3.7.1.3). Catalysed by kynureninase: kynU (G8E03_07385).
  Glycine <=> Iminoglycine. Glycine + Oxygen <=> Iminoglycine + Hydrogen peroxide (R07463, EC 1.4.3.19). Catalysed by glycine oxidase: G8E03_11155, G8E03_12805.
  (Z)-But-2-ene-1,2,3-tricarboxylate <=> (2S,3R)-3-Hydroxybutane-1,2,3-tricarboxylate. (2S,3R)-3-Hydroxybutane-1,2,3-tricarboxylate <=> (Z)-But-2-ene-1,2,3-tricarboxylate + H2O (R04425, EC 4.2.1.99). Catalysed by aconitate hydratase A / 2-methylisocitrate dehydratase: acnA.
  Oxaloacetate <=> L-Aspartate. L-Aspartate + 2-Oxoglutarate <=> Oxaloacetate + L-Glutamate (R00355, EC 2.6.1.1). Catalysed by aspartate aminotransferase: G8E03_10670; aspartate aminotransferase: G8E03_07085.
  Glycine <=> 5-Aminolevulinate. Succinyl-CoA + Glycine <=> 5-Aminolevulinate + CoA + CO2 (R00830, EC 2.3.1.37). Catalysed by 5-aminolevulinate synthase: hemA (G8E03_14785).
  Sirohydrochlorin <=> Siroheme. Siroheme + 2 H+ <=> Fe2+ + Sirohydrochlorin (R02864, EC 4.99.1.4). Catalysed by uroporphyrin-III C-methyltransferase / precorrin-2 dehydrogenase / sirohydrochlorin ferrochelatase: cobA.
  N-Acetyl-L-citrulline <=> L-Citrulline. N-Acetyl-L-citrulline + H2O <=> Acetate + L-Citrulline (R09107, EC 3.5.1.16). Catalysed by acetylornithine deacetylase: argE.
  Anthraniloyl-CoA <=> 2-Methylquinolin-4-ol. Anthraniloyl-CoA + 2 Malonyl-CoA <=> 2-Methylquinolin-4-ol + 3 CO2 + 3 CoA (R12049, EC 2.3.1.-). Catalysed by acyl carrier protein: G8E03_11575, G8E03_12070.
  Indoleglycerol phosphate <=> Indole. Indoleglycerol phosphate <=> Indole + D-Glyceraldehyde 3-phosphate (R02340, EC 4.2.1.20). Catalysed by tryptophan synthase alpha chain: G8E03_14510; tryptophan synthase beta chain: trpB.
  Acetate <=> Acetyl-CoA. ATP + Acetate + CoA <=> AMP + Diphosphate + Acetyl-CoA (R00235, EC 6.2.1.1). Catalysed by acetyl-CoA synthetase: G8E03_02360, acs (G8E03_07140), G8E03_07860.
  2-Amino-3-carboxymuconate semialdehyde <=> 2-Aminomuconate semialdehyde. 2-Amino-3-carboxymuconate semialdehyde <=> 2-Aminomuconate semialdehyde + CO2 (R04323, EC 4.1.1.45). Catalysed by aminocarboxymuconate-semialdehyde decarboxylase: G8E03_15180.
  5,10-Methylenetetrahydrofolate <=> 5-Methyltetrahydrofolate. 5-Methyltetrahydrofolate + NAD+ <=> 5,10-Methylenetetrahydrofolate + NADH + H+ (R07168, EC 1.5.1.54). Catalysed by methylenetetrahydrofolate reductase (NADH): metF (G8E03_11040), G8E03_11050.
  Thiamin monophosphate <=> Thiamine. Thiamin monophosphate + H2O <=> Thiamine + Orthophosphate (R02135, EC 3.1.3.100). Catalysed by ribosome biogenesis GTPase / thiamine phosphate phosphatase: rsgA (G8E03_00275).
  Thiamine <=> Thiamin diphosphate. ATP + Thiamine <=> AMP + Thiamin diphosphate (R00619, EC 2.7.6.2). Catalysed by thiamine pyrophosphokinase: G8E03_05455.
  2-trans,6-trans-Farnesal <=> Farnesoic acid. 2-trans,6-trans-Farnesal + NAD+ + H2O <=> Farnesoic acid + NADH + H+ (R08146, EC 1.2.1.3). Catalysed by aldehyde dehydrogenase (NAD+): G8E03_03710, G8E03_15105.
  (S)-Malate <=> Glyoxylate. (S)-Malate + CoA <=> Acetyl-CoA + H2O + Glyoxylate (R00472, EC 2.3.3.9). Catalysed by malate synthase: G8E03_08980.
  Dethiobiotin <=> Biotin. Dethiobiotin + Sulfur donor + 2 S-Adenosyl-L-methionine + 2 e- + 2 H+ <=> Biotin + 2 L-Methionine + 2 5'-Deoxyadenosine (R01078, EC 2.8.1.6). Catalysed by biotin synthase: bioB (G8E03_10150).
  5-Hydroxyisourate <=> 5-Hydroxy-2-oxo-4-ureido-2,5-dihydro-1H-imidazole-5-carboxylate. 5-Hydroxyisourate + H2O <=> 5-Hydroxy-2-oxo-4-ureido-2,5-dihydro-1H-imidazole-5-carboxylate (R06601, EC 3.5.2.17). Catalysed by 5-hydroxyisourate hydrolase: uraH (G8E03_01840).
  (S)-Allantoin <=> Allantoate. (S)-Allantoin + H2O <=> Allantoate (R02425, EC 3.5.2.5). Catalysed by allantoinase: puuE (G8E03_01815).
  Maleic acid <=> Fumarate (R01087, EC 5.2.1.1). Catalysed by maleate isomerase: G8E03_06690.
  L-Threonine <=> 2-Oxobutanoate. L-Threonine <=> 2-Oxobutanoate + Ammonia (R00996, EC 4.3.1.19). Catalysed by threonine dehydratase: G8E03_03100, G8E03_14400.
  Ammonia <=> L-Glutamine. ATP + L-Glutamate + Ammonia <=> ADP + Orthophosphate + L-Glutamine (R00253, EC 6.3.1.2). Catalysed by glutamine synthetase: G8E03_07045, G8E03_08875, glnA (G8E03_12025).
  Very-long-chain acyl-CoA <=> Very-long-chain alpha-carboxyacyl-CoA. ATP + Very-long-chain acyl-CoA + HCO3- <=> ADP + Orthophosphate + Very-long-chain alpha-carboxyacyl-CoA (R13256, EC 6.4.1.-). Catalysed by acetyl-CoA/propionyl-CoA/long-chain acyl-CoA carboxylase, biotin carboxylase, biotin carboxyl carrier protein: G8E03_02265, G8E03_02305.
  (2R)-3-Sulfolactate <=> 3-Sulfopyruvate. (2R)-3-Sulfolactate + NAD+ <=> 3-Sulfopyruvate + NADH + H+ (R07136, EC 1.1.1.37). Catalysed by malate dehydrogenase: mdh.
  Propanoyl-CoA <=> Propenoyl-CoA. Electron-transferring flavoprotein + Propanoyl-CoA <=> Reduced electron-transferring flavoprotein + Propenoyl-CoA (R04432, EC 1.3.8.1). Catalysed by butyryl-CoA dehydrogenase: G8E03_16905.
  3-Oxopropanoate <=> Acetyl-CoA. 3-Oxopropanoate + CoA + NAD+ <=> Acetyl-CoA + CO2 + NADH + H+ (R00705, EC 1.2.1.18, 1.2.1.27). Catalysed by malonate-semialdehyde dehydrogenase (acetylating) / methylmalonate-semialdehyde dehydrogenase: G8E03_00110, G8E03_01745.
  3-Oxopropanoate <=> Acetyl-CoA. 3-Oxopropanoate + CoA + NADP+ <=> Acetyl-CoA + CO2 + NADPH + H+ (R00706, EC 1.2.1.18). Catalysed by malonate-semialdehyde dehydrogenase (acetylating) / methylmalonate-semialdehyde dehydrogenase: G8E03_00110, G8E03_01745.
  O-Phospho-L-homoserine <=> L-Threonine. O-Phospho-L-homoserine + H2O <=> L-Threonine + Orthophosphate (R01466, EC 4.2.3.1). Catalysed by threonine synthase: G8E03_02075.
  p-Cumate <=> cis-2,3-Dihydroxy-2,3-dihydro-p-cumate. p-Cumate + Oxygen + NADH + H+ <=> cis-2,3-Dihydroxy-2,3-dihydro-p-cumate + NAD+ (R05247, EC 1.14.12.25). Catalysed by p-cumate 2,3-dioxygenase subunit alpha: G8E03_15190; p-cumate 2,3-dioxygenase subunit beta: G8E03_15195; p-cumate 2,3-dioxygenase ferredoxin reductase component: G8E03_15155.
  cis-2,3-Dihydroxy-2,3-dihydro-p-cumate <=> 2,3-Dihydroxy-p-cumate. cis-2,3-Dihydroxy-2,3-dihydro-p-cumate + NAD+ <=> 2,3-Dihydroxy-p-cumate + NADH + H+ (R05240, EC 1.3.1.58). Catalysed by 2,3-dihydroxy-2,3-dihydro-p-cumate dehydrogenase: G8E03_15205.
  2,3-Dihydroxy-p-cumate <=> 2-Hydroxy-3-carboxy-6-oxo-7-methylocta-2,4-dienoate. 2,3-Dihydroxy-p-cumate + Oxygen <=> 2-Hydroxy-3-carboxy-6-oxo-7-methylocta-2,4-dienoate (R05248, EC 1.13.11.-). Catalysed by 2,3-dihydroxy-p-cumate/2,3-dihydroxybenzoate 3,4-dioxygenase: G8E03_15200.
  Trimethylamine <=> 2-(Methylthio)ethanesulfonate. Trimethylamine + Coenzyme M <=> 2-(Methylthio)ethanesulfonate + Dimethylamine (R09124, EC 2.1.1.250). Catalysed by trimethylamine---corrinoid protein Co-methyltransferase: G8E03_08205.
  Acetoacetate <=> (R)-3-Hydroxybutanoate. (R)-3-Hydroxybutanoate + NAD+ <=> Acetoacetate + NADH + H+ (R01361, EC 1.1.1.30). Catalysed by 3-hydroxybutyrate dehydrogenase: G8E03_10470.
  3-Aminopropanal <=> beta-Alanine. 3-Aminopropanal + NAD+ + H2O <=> beta-Alanine + NADH + H+ (R00904, EC 1.2.1.3). Catalysed by aldehyde dehydrogenase (NAD+): G8E03_03710, G8E03_15105.
  1D-myo-Inositol 3-phosphate <=> myo-Inositol. 1D-myo-Inositol 3-phosphate + H2O <=> myo-Inositol + Orthophosphate (R01187, EC 3.1.3.25). Catalysed by myo-inositol-1(or 4)-monophosphatase: G8E03_00490, G8E03_08660.
  Agmatine <=> Putrescine. Agmatine + H2O <=> Putrescine + Urea (R01157, EC 3.5.3.11). Catalysed by agmatinase: speB (G8E03_01995).
  gamma-L-Glutamylputrescine <=> gamma-Glutamyl-gamma-aminobutyraldehyde. gamma-L-Glutamylputrescine + H2O + Oxygen <=> gamma-Glutamyl-gamma-aminobutyraldehyde + Ammonia + Hydrogen peroxide (R07415, EC 1.4.3.-). Catalysed by gamma-glutamylputrescine oxidase: G8E03_04015.
  Sulfate <=> Adenylyl sulfate. ATP + Sulfate <=> Diphosphate + Adenylyl sulfate (R00529, EC 2.7.7.4). Catalysed by sulfate adenylyltransferase: G8E03_15785.
  3'-Phosphoadenylyl sulfate <=> Sulfite. Thioredoxin + 3'-Phosphoadenylyl sulfate <=> Thioredoxin disulfide + Sulfite + Adenosine 3',5'-bisphosphate (R02021, EC 1.8.4.8). Catalysed by phosphoadenosine phosphosulfate reductase: G8E03_08960.
  Sulfite <=> Hydrogen sulfide. Hydrogen sulfide + 3 NADP+ + 3 H2O <=> Sulfite + 3 NADPH + 3 H+ (R00858, EC 1.8.1.2). Catalysed by sulfite reductase (NADPH) hemoprotein beta-component: G8E03_08955.
  D-Galactose <=> alpha-D-Galactose (R10619, EC 5.1.3.3). Catalysed by aldose 1-epimerase: G8E03_11000.
  2-Oxo-2,3-dihydrofuran-5-acetate <=> 3-Oxoadipate. 2-Oxo-2,3-dihydrofuran-5-acetate + H2O <=> 3-Oxoadipate (R02991, EC 3.1.1.24). Catalysed by 3-oxoadipate enol-lactonase: G8E03_12950.
